One subsystem of Path2Models BMID000000141768, a genome-scale metabolic model of Prevotella melaninogenica (strain ATCC 25845 / DSM 7089 / JCM 6325 / VPI 2381 / B282): 1 reaction and 1 gene.
The model assigns no subsystems; reactions are grouped by the KEGG pathway of their KEGG reaction, so a group may be only a fragment of its pathway. Arrows are two-way because the pipeline did not curate directions.

- H2O + (E)-2-benzylidenesuccinyl-CoA(5-) <=> 2-carboxymethyl-3-hydroxyphenylpropionyl-CoA in the intracellular. R05599 (EC 4.2.1.-), encoded by MetaCyc_GH7V_2169_MONOMER.

Subsystem: Toluene degradation